Model Exported from COBRA Toolbox (emilpaulitz/PCM): Lightreactions (part 12 of 60)
Organism: an organism or community that the file does not name
1530 reactions and 107 genes.

420. photosystem II, EC 1.10.3.9
   2 H2O, water [chloroplast] + 4 H+, proton [chloroplast] + 4 Photon [chloroplast] + 2 Plastoquinone-9 [chloroplast] + 0.00851752 prot_G00277 [chloroplast] + 0.00847227 prot_G00279 [chloroplast] + 0.0043989 prot_G00287 [chloroplast] + 0.00585607 prot_G00307 [chloroplast] + 0.00411388 prot_G00566 [chloroplast] + 0.00354605 prot_G00567 [chloroplast] + 0.0105903 prot_G00714 [chloroplast] + 0.00334461 prot_G00915 [chloroplast] + 0.00747528 prot_G01159 [chloroplast] + 0.0170967 prot_G01589 [chloroplast] + 0.00340117 prot_G01626 [chloroplast] + 0.0118793 prot_G01643 [chloroplast] + 0.0266649 prot_G01705 [chloroplast] + 0.0114665 prot_G01724 [chloroplast] + 0.00342562 prot_P56779 [chloroplast] + 0.00150243 prot_P56781 [chloroplast] + 0.0025454 prot_P56782 [chloroplast] + 0.00239724 prot_P56790 [chloroplast] + 0.00163125 prot_P60129 [chloroplast] + 0.00139477 prot_P61839 [chloroplast] + 0.00161446 prot_P62095 [chloroplast] + 0.00152104 prot_P62100 [chloroplast] + 0.00138054 prot_P62109 [chloroplast] + 0.00172321 prot_P62113 [chloroplast] -> O2, oxygen [chloroplast] + 4 H+, proton [thylakoidLumen] + 2 Plastoquinol-9 [chloroplast]
   Genes: ATTaz_0_CG10310 and ATTaz_0_CG10360 and ATTaz_0_CG10700 and ATTaz_0_CG10710 and ATTaz_0_CG11200 and ATTaz_0_1G15460 and ATTaz_0_1G42060 and ATTaz_0_1G59500 and ATTaz_0_1G70150 and ATTaz_0_2G13910 and ATTaz_0_2G29660 and ATTaz_0_3G30370 and ATTaz_0_3G46400 and ATTaz_0_4G14310 and AtCg00070 and AtCg00080 and AtCg00220 and AtCg00300 and AtCg00550 and AtCg00560 and AtCg00570 and AtCg00580 and AtCg00690 and AtCg00700

421. photosystem II, EC 1.10.3.9
   2 H2O, water [chloroplast] + 4 H+, proton [chloroplast] + 4 Photon [chloroplast] + 2 Plastoquinone-9 [chloroplast] + 0.00851752 prot_G00277 [chloroplast] + 0.00847227 prot_G00279 [chloroplast] + 0.0043989 prot_G00287 [chloroplast] + 0.00585607 prot_G00307 [chloroplast] + 0.00411388 prot_G00566 [chloroplast] + 0.00354605 prot_G00567 [chloroplast] + 0.0105903 prot_G00714 [chloroplast] + 0.00334461 prot_G00915 [chloroplast] + 0.00747528 prot_G01159 [chloroplast] + 0.0170967 prot_G01604 [chloroplast] + 0.00340117 prot_G01624 [chloroplast] + 0.0118793 prot_G01643 [chloroplast] + 0.00884852 prot_G01678 [chloroplast] + 0.0266649 prot_G01705 [chloroplast] + 0.00342562 prot_P56779 [chloroplast] + 0.00150243 prot_P56781 [chloroplast] + 0.0025454 prot_P56782 [chloroplast] + 0.00239724 prot_P56790 [chloroplast] + 0.00163125 prot_P60129 [chloroplast] + 0.00139477 prot_P61839 [chloroplast] + 0.00161446 prot_P62095 [chloroplast] + 0.00152104 prot_P62100 [chloroplast] + 0.00138054 prot_P62109 [chloroplast] + 0.00172321 prot_P62113 [chloroplast] -> O2, oxygen [chloroplast] + 4 H+, proton [thylakoidLumen] + 2 Plastoquinol-9 [chloroplast]
   Genes: ATTaz_0_CG10250 and ATTaz_0_CG10360 and ATTaz_0_CG10570 and ATTaz_0_CG10850 and ATTaz_0_CG11200 and ATTaz_0_1G15460 and ATTaz_0_1G42060 and ATTaz_0_1G59500 and ATTaz_0_1G70150 and ATTaz_0_2G13910 and ATTaz_0_2G29660 and ATTaz_0_3G30370 and ATTaz_0_3G46400 and ATTaz_0_4G14310 and AtCg00070 and AtCg00080 and AtCg00220 and AtCg00300 and AtCg00550 and AtCg00560 and AtCg00570 and AtCg00580 and AtCg00690 and AtCg00700

422. photosystem II, EC 1.10.3.9
   2 H2O, water [chloroplast] + 4 H+, proton [chloroplast] + 4 Photon [chloroplast] + 2 Plastoquinone-9 [chloroplast] + 0.00851752 prot_G00277 [chloroplast] + 0.00847227 prot_G00279 [chloroplast] + 0.0043989 prot_G00287 [chloroplast] + 0.00585607 prot_G00307 [chloroplast] + 0.00411388 prot_G00566 [chloroplast] + 0.00354605 prot_G00567 [chloroplast] + 0.0105903 prot_G00714 [chloroplast] + 0.00334461 prot_G00915 [chloroplast] + 0.00747528 prot_G01159 [chloroplast] + 0.0170967 prot_G01597 [chloroplast] + 0.0118793 prot_G01643 [chloroplast] + 0.00340117 prot_G01676 [chloroplast] + 0.00884852 prot_G01678 [chloroplast] + 0.0266649 prot_G01705 [chloroplast] + 0.00342562 prot_P56779 [chloroplast] + 0.00150243 prot_P56781 [chloroplast] + 0.0025454 prot_P56782 [chloroplast] + 0.00239724 prot_P56790 [chloroplast] + 0.00163125 prot_P60129 [chloroplast] + 0.00139477 prot_P61839 [chloroplast] + 0.00161446 prot_P62095 [chloroplast] + 0.00152104 prot_P62100 [chloroplast] + 0.00138054 prot_P62109 [chloroplast] + 0.00172321 prot_P62113 [chloroplast] -> O2, oxygen [chloroplast] + 4 H+, proton [thylakoidLumen] + 2 Plastoquinol-9 [chloroplast]
   Genes: ATTaz_0_CG10250 and ATTaz_0_CG10360 and ATTaz_0_CG10560 and ATTaz_0_CG10860 and ATTaz_0_CG11200 and ATTaz_0_1G15460 and ATTaz_0_1G42060 and ATTaz_0_1G59500 and ATTaz_0_1G70150 and ATTaz_0_2G13910 and ATTaz_0_2G29660 and ATTaz_0_3G30370 and ATTaz_0_3G46400 and ATTaz_0_4G14310 and AtCg00070 and AtCg00080 and AtCg00220 and AtCg00300 and AtCg00550 and AtCg00560 and AtCg00570 and AtCg00580 and AtCg00690 and AtCg00700

423. photosystem II, EC 1.10.3.9
   2 H2O, water [chloroplast] + 4 H+, proton [chloroplast] + 4 Photon [chloroplast] + 2 Plastoquinone-9 [chloroplast] + 0.00851752 prot_G00277 [chloroplast] + 0.00847227 prot_G00279 [chloroplast] + 0.0043989 prot_G00287 [chloroplast] + 0.00585607 prot_G00307 [chloroplast] + 0.00411388 prot_G00566 [chloroplast] + 0.00354605 prot_G00567 [chloroplast] + 0.0105903 prot_G00714 [chloroplast] + 0.00334461 prot_G00915 [chloroplast] + 0.00747528 prot_G01159 [chloroplast] + 0.0170967 prot_G01589 [chloroplast] + 0.00340117 prot_G01626 [chloroplast] + 0.0118793 prot_G01643 [chloroplast] + 0.00884852 prot_G01678 [chloroplast] + 0.0266649 prot_G01705 [chloroplast] + 0.00342562 prot_P56779 [chloroplast] + 0.00150243 prot_P56781 [chloroplast] + 0.0025454 prot_P56782 [chloroplast] + 0.00239724 prot_P56790 [chloroplast] + 0.00163125 prot_P60129 [chloroplast] + 0.00139477 prot_P61839 [chloroplast] + 0.00161446 prot_P62095 [chloroplast] + 0.00152104 prot_P62100 [chloroplast] + 0.00138054 prot_P62109 [chloroplast] + 0.00172321 prot_P62113 [chloroplast] -> O2, oxygen [chloroplast] + 4 H+, proton [thylakoidLumen] + 2 Plastoquinol-9 [chloroplast]
   Genes: ATTaz_0_CG10250 and ATTaz_0_CG10360 and ATTaz_0_CG10700 and ATTaz_0_CG10710 and ATTaz_0_CG11200 and ATTaz_0_1G15460 and ATTaz_0_1G42060 and ATTaz_0_1G59500 and ATTaz_0_1G70150 and ATTaz_0_2G13910 and ATTaz_0_2G29660 and ATTaz_0_3G30370 and ATTaz_0_3G46400 and ATTaz_0_4G14310 and AtCg00070 and AtCg00080 and AtCg00220 and AtCg00300 and AtCg00550 and AtCg00560 and AtCg00570 and AtCg00580 and AtCg00690 and AtCg00700

424. photosystem II, EC 1.10.3.9
   2 H2O, water [chloroplast] + 4 H+, proton [chloroplast] + 4 Photon [chloroplast] + 2 Plastoquinone-9 [chloroplast] + 0.00851752 prot_G00277 [chloroplast] + 0.00847227 prot_G00279 [chloroplast] + 0.0043989 prot_G00287 [chloroplast] + 0.00585607 prot_G00307 [chloroplast] + 0.00411388 prot_G00566 [chloroplast] + 0.00354605 prot_G00567 [chloroplast] + 0.0105903 prot_G00714 [chloroplast] + 0.00334461 prot_G00915 [chloroplast] + 0.00747528 prot_G01159 [chloroplast] + 0.0170967 prot_G01589 [chloroplast] + 0.00340117 prot_G01624 [chloroplast] + 0.0118793 prot_G01643 [chloroplast] + 0.0266649 prot_G01705 [chloroplast] + 0.0114665 prot_G01724 [chloroplast] + 0.00342562 prot_P56779 [chloroplast] + 0.00150243 prot_P56781 [chloroplast] + 0.0025454 prot_P56782 [chloroplast] + 0.00239724 prot_P56790 [chloroplast] + 0.00163125 prot_P60129 [chloroplast] + 0.00139477 prot_P61839 [chloroplast] + 0.00161446 prot_P62095 [chloroplast] + 0.00152104 prot_P62100 [chloroplast] + 0.00138054 prot_P62109 [chloroplast] + 0.00172321 prot_P62113 [chloroplast] -> O2, oxygen [chloroplast] + 4 H+, proton [thylakoidLumen] + 2 Plastoquinol-9 [chloroplast]
   Genes: ATTaz_0_CG10310 and ATTaz_0_CG10360 and ATTaz_0_CG10570 and ATTaz_0_CG10700 and ATTaz_0_CG11200 and ATTaz_0_1G15460 and ATTaz_0_1G42060 and ATTaz_0_1G59500 and ATTaz_0_1G70150 and ATTaz_0_2G13910 and ATTaz_0_2G29660 and ATTaz_0_3G30370 and ATTaz_0_3G46400 and ATTaz_0_4G14310 and AtCg00070 and AtCg00080 and AtCg00220 and AtCg00300 and AtCg00550 and AtCg00560 and AtCg00570 and AtCg00580 and AtCg00690 and AtCg00700

425. photosystem II, EC 1.10.3.9
   2 H2O, water [chloroplast] + 4 H+, proton [chloroplast] + 4 Photon [chloroplast] + 2 Plastoquinone-9 [chloroplast] + 0.00851752 prot_G00277 [chloroplast] + 0.00847227 prot_G00279 [chloroplast] + 0.0043989 prot_G00287 [chloroplast] + 0.00585607 prot_G00307 [chloroplast] + 0.00411388 prot_G00566 [chloroplast] + 0.00354605 prot_G00567 [chloroplast] + 0.0105903 prot_G00714 [chloroplast] + 0.00334461 prot_G00915 [chloroplast] + 0.00747528 prot_G01159 [chloroplast] + 0.0170967 prot_G01597 [chloroplast] + 0.00340117 prot_G01626 [chloroplast] + 0.0118793 prot_G01643 [chloroplast] + 0.0266649 prot_G01705 [chloroplast] + 0.0114665 prot_G01724 [chloroplast] + 0.00342562 prot_P56779 [chloroplast] + 0.00150243 prot_P56781 [chloroplast] + 0.0025454 prot_P56782 [chloroplast] + 0.00239724 prot_P56790 [chloroplast] + 0.00163125 prot_P60129 [chloroplast] + 0.00139477 prot_P61839 [chloroplast] + 0.00161446 prot_P62095 [chloroplast] + 0.00152104 prot_P62100 [chloroplast] + 0.00138054 prot_P62109 [chloroplast] + 0.00172321 prot_P62113 [chloroplast] -> O2, oxygen [chloroplast] + 4 H+, proton [thylakoidLumen] + 2 Plastoquinol-9 [chloroplast]
   Genes: ATTaz_0_CG10310 and ATTaz_0_CG10360 and ATTaz_0_CG10560 and ATTaz_0_CG10710 and ATTaz_0_CG11200 and ATTaz_0_1G15460 and ATTaz_0_1G42060 and ATTaz_0_1G59500 and ATTaz_0_1G70150 and ATTaz_0_2G13910 and ATTaz_0_2G29660 and ATTaz_0_3G30370 and ATTaz_0_3G46400 and ATTaz_0_4G14310 and AtCg00070 and AtCg00080 and AtCg00220 and AtCg00300 and AtCg00550 and AtCg00560 and AtCg00570 and AtCg00580 and AtCg00690 and AtCg00700

426. photosystem II, EC 1.10.3.9
   2 H2O, water [chloroplast] + 4 H+, proton [chloroplast] + 4 Photon [chloroplast] + 2 Plastoquinone-9 [chloroplast] + 0.00851752 prot_G00277 [chloroplast] + 0.00847227 prot_G00279 [chloroplast] + 0.0043989 prot_G00287 [chloroplast] + 0.00585607 prot_G00307 [chloroplast] + 0.00411388 prot_G00566 [chloroplast] + 0.00354605 prot_G00567 [chloroplast] + 0.0105903 prot_G00714 [chloroplast] + 0.00334461 prot_G00915 [chloroplast] + 0.00747528 prot_G01159 [chloroplast] + 0.0170967 prot_G01589 [chloroplast] + 0.00340117 prot_G01624 [chloroplast] + 0.0118793 prot_G01643 [chloroplast] + 0.00884852 prot_G01678 [chloroplast] + 0.0266649 prot_G01705 [chloroplast] + 0.00342562 prot_P56779 [chloroplast] + 0.00150243 prot_P56781 [chloroplast] + 0.0025454 prot_P56782 [chloroplast] + 0.00239724 prot_P56790 [chloroplast] + 0.00163125 prot_P60129 [chloroplast] + 0.00139477 prot_P61839 [chloroplast] + 0.00161446 prot_P62095 [chloroplast] + 0.00152104 prot_P62100 [chloroplast] + 0.00138054 prot_P62109 [chloroplast] + 0.00172321 prot_P62113 [chloroplast] -> O2, oxygen [chloroplast] + 4 H+, proton [thylakoidLumen] + 2 Plastoquinol-9 [chloroplast]
   Genes: ATTaz_0_CG10250 and ATTaz_0_CG10360 and ATTaz_0_CG10570 and ATTaz_0_CG10700 and ATTaz_0_CG11200 and ATTaz_0_1G15460 and ATTaz_0_1G42060 and ATTaz_0_1G59500 and ATTaz_0_1G70150 and ATTaz_0_2G13910 and ATTaz_0_2G29660 and ATTaz_0_3G30370 and ATTaz_0_3G46400 and ATTaz_0_4G14310 and AtCg00070 and AtCg00080 and AtCg00220 and AtCg00300 and AtCg00550 and AtCg00560 and AtCg00570 and AtCg00580 and AtCg00690 and AtCg00700

427. photosystem II, EC 1.10.3.9
   2 H2O, water [chloroplast] + 4 H+, proton [chloroplast] + 4 Photon [chloroplast] + 2 Plastoquinone-9 [chloroplast] + 0.00851752 prot_G00277 [chloroplast] + 0.00847227 prot_G00279 [chloroplast] + 0.0043989 prot_G00287 [chloroplast] + 0.00585607 prot_G00307 [chloroplast] + 0.00411388 prot_G00566 [chloroplast] + 0.00354605 prot_G00567 [chloroplast] + 0.0105903 prot_G00714 [chloroplast] + 0.00334461 prot_G00915 [chloroplast] + 0.00747528 prot_G01159 [chloroplast] + 0.0170967 prot_G01597 [chloroplast] + 0.00340117 prot_G01626 [chloroplast] + 0.0118793 prot_G01643 [chloroplast] + 0.00884852 prot_G01678 [chloroplast] + 0.0266649 prot_G01705 [chloroplast] + 0.00342562 prot_P56779 [chloroplast] + 0.00150243 prot_P56781 [chloroplast] + 0.0025454 prot_P56782 [chloroplast] + 0.00239724 prot_P56790 [chloroplast] + 0.00163125 prot_P60129 [chloroplast] + 0.00139477 prot_P61839 [chloroplast] + 0.00161446 prot_P62095 [chloroplast] + 0.00152104 prot_P62100 [chloroplast] + 0.00138054 prot_P62109 [chloroplast] + 0.00172321 prot_P62113 [chloroplast] -> O2, oxygen [chloroplast] + 4 H+, proton [thylakoidLumen] + 2 Plastoquinol-9 [chloroplast]
   Genes: ATTaz_0_CG10250 and ATTaz_0_CG10360 and ATTaz_0_CG10560 and ATTaz_0_CG10710 and ATTaz_0_CG11200 and ATTaz_0_1G15460 and ATTaz_0_1G42060 and ATTaz_0_1G59500 and ATTaz_0_1G70150 and ATTaz_0_2G13910 and ATTaz_0_2G29660 and ATTaz_0_3G30370 and ATTaz_0_3G46400 and ATTaz_0_4G14310 and AtCg00070 and AtCg00080 and AtCg00220 and AtCg00300 and AtCg00550 and AtCg00560 and AtCg00570 and AtCg00580 and AtCg00690 and AtCg00700

428. photosystem II, EC 1.10.3.9
   2 H2O, water [chloroplast] + 4 H+, proton [chloroplast] + 4 Photon [chloroplast] + 2 Plastoquinone-9 [chloroplast] + 0.00851752 prot_G00277 [chloroplast] + 0.00847227 prot_G00279 [chloroplast] + 0.0043989 prot_G00287 [chloroplast] + 0.00585607 prot_G00307 [chloroplast] + 0.00411388 prot_G00566 [chloroplast] + 0.00354605 prot_G00567 [chloroplast] + 0.0105903 prot_G00714 [chloroplast] + 0.00334461 prot_G00915 [chloroplast] + 0.00747528 prot_G01159 [chloroplast] + 0.0170967 prot_G01597 [chloroplast] + 0.00340117 prot_G01624 [chloroplast] + 0.0118793 prot_G01643 [chloroplast] + 0.0266649 prot_G01705 [chloroplast] + 0.0114665 prot_G01724 [chloroplast] + 0.00342562 prot_P56779 [chloroplast] + 0.00150243 prot_P56781 [chloroplast] + 0.0025454 prot_P56782 [chloroplast] + 0.00239724 prot_P56790 [chloroplast] + 0.00163125 prot_P60129 [chloroplast] + 0.00139477 prot_P61839 [chloroplast] + 0.00161446 prot_P62095 [chloroplast] + 0.00152104 prot_P62100 [chloroplast] + 0.00138054 prot_P62109 [chloroplast] + 0.00172321 prot_P62113 [chloroplast] -> O2, oxygen [chloroplast] + 4 H+, proton [thylakoidLumen] + 2 Plastoquinol-9 [chloroplast]
   Genes: ATTaz_0_CG10310 and ATTaz_0_CG10360 and ATTaz_0_CG10560 and ATTaz_0_CG10570 and ATTaz_0_CG11200 and ATTaz_0_1G15460 and ATTaz_0_1G42060 and ATTaz_0_1G59500 and ATTaz_0_1G70150 and ATTaz_0_2G13910 and ATTaz_0_2G29660 and ATTaz_0_3G30370 and ATTaz_0_3G46400 and ATTaz_0_4G14310 and AtCg00070 and AtCg00080 and AtCg00220 and AtCg00300 and AtCg00550 and AtCg00560 and AtCg00570 and AtCg00580 and AtCg00690 and AtCg00700

429. photosystem II, EC 1.10.3.9
   2 H2O, water [chloroplast] + 4 H+, proton [chloroplast] + 4 Photon [chloroplast] + 2 Plastoquinone-9 [chloroplast] + 0.00851752 prot_G00277 [chloroplast] + 0.00847227 prot_G00279 [chloroplast] + 0.0043989 prot_G00287 [chloroplast] + 0.00585607 prot_G00307 [chloroplast] + 0.00411388 prot_G00566 [chloroplast] + 0.00354605 prot_G00567 [chloroplast] + 0.0105903 prot_G00714 [chloroplast] + 0.00334461 prot_G00915 [chloroplast] + 0.00747528 prot_G01159 [chloroplast] + 0.0170967 prot_G01597 [chloroplast] + 0.00340117 prot_G01624 [chloroplast] + 0.0118793 prot_G01643 [chloroplast] + 0.00884852 prot_G01678 [chloroplast] + 0.0266649 prot_G01705 [chloroplast] + 0.00342562 prot_P56779 [chloroplast] + 0.00150243 prot_P56781 [chloroplast] + 0.0025454 prot_P56782 [chloroplast] + 0.00239724 prot_P56790 [chloroplast] + 0.00163125 prot_P60129 [chloroplast] + 0.00139477 prot_P61839 [chloroplast] + 0.00161446 prot_P62095 [chloroplast] + 0.00152104 prot_P62100 [chloroplast] + 0.00138054 prot_P62109 [chloroplast] + 0.00172321 prot_P62113 [chloroplast] -> O2, oxygen [chloroplast] + 4 H+, proton [thylakoidLumen] + 2 Plastoquinol-9 [chloroplast]
   Genes: ATTaz_0_CG10250 and ATTaz_0_CG10360 and ATTaz_0_CG10560 and ATTaz_0_CG10570 and ATTaz_0_CG11200 and ATTaz_0_1G15460 and ATTaz_0_1G42060 and ATTaz_0_1G59500 and ATTaz_0_1G70150 and ATTaz_0_2G13910 and ATTaz_0_2G29660 and ATTaz_0_3G30370 and ATTaz_0_3G46400 and ATTaz_0_4G14310 and AtCg00070 and AtCg00080 and AtCg00220 and AtCg00300 and AtCg00550 and AtCg00560 and AtCg00570 and AtCg00580 and AtCg00690 and AtCg00700

430. photosystem II, EC 1.10.3.9
   2 H2O, water [chloroplast] + 4 H+, proton [chloroplast] + 4 Photon [chloroplast] + 2 Plastoquinone-9 [chloroplast] + 0.00847227 prot_G00279 [chloroplast] + 0.0043989 prot_G00287 [chloroplast] + 0.00585607 prot_G00307 [chloroplast] + 0.00411388 prot_G00566 [chloroplast] + 0.00354605 prot_G00567 [chloroplast] + 0.00863284 prot_G00585 [chloroplast] + 0.00334461 prot_G00915 [chloroplast] + 0.00721216 prot_G01119 [chloroplast] + 0.0106272 prot_G01304 [chloroplast] + 0.00340117 prot_G01624 [chloroplast] + 0.00884852 prot_G01678 [chloroplast] + 0.0118793 prot_G01703 [chloroplast] + 0.0266649 prot_G01705 [chloroplast] + 0.0170967 prot_G01706 [chloroplast] + 0.00342562 prot_P56779 [chloroplast] + 0.00150243 prot_P56781 [chloroplast] + 0.0025454 prot_P56782 [chloroplast] + 0.00239724 prot_P56790 [chloroplast] + 0.00163125 prot_P60129 [chloroplast] + 0.00139477 prot_P61839 [chloroplast] + 0.00161446 prot_P62095 [chloroplast] + 0.00152104 prot_P62100 [chloroplast] + 0.00138054 prot_P62109 [chloroplast] + 0.00172321 prot_P62113 [chloroplast] -> O2, oxygen [chloroplast] + 4 H+, proton [thylakoidLumen] + 2 Plastoquinol-9 [chloroplast]
   Genes: ATTaz_0_CG10110 and ATTaz_0_CG10250 and ATTaz_0_CG10360 and ATTaz_0_CG10570 and ATTaz_0_CG10990 and ATTaz_0_1G42060 and ATTaz_0_1G59500 and ATTaz_0_1G70150 and ATTaz_0_2G13910 and ATTaz_0_2G29660 and ATTaz_0_2G29860 and ATTaz_0_3G30370 and ATTaz_0_4G28460 and ATTaz_0_5G64940 and AtCg00070 and AtCg00080 and AtCg00220 and AtCg00300 and AtCg00550 and AtCg00560 and AtCg00570 and AtCg00580 and AtCg00690 and AtCg00700

431. photosystem II, EC 1.10.3.9
   2 H2O, water [chloroplast] + 4 H+, proton [chloroplast] + 4 Photon [chloroplast] + 2 Plastoquinone-9 [chloroplast] + 0.00851752 prot_G00277 [chloroplast] + 0.00847227 prot_G00279 [chloroplast] + 0.0043989 prot_G00287 [chloroplast] + 0.00585607 prot_G00307 [chloroplast] + 0.00411388 prot_G00566 [chloroplast] + 0.00354605 prot_G00567 [chloroplast] + 0.0105903 prot_G00714 [chloroplast] + 0.00334461 prot_G00915 [chloroplast] + 0.00747528 prot_G01159 [chloroplast] + 0.00340117 prot_G01583 [chloroplast] + 0.011025 prot_G01648 [chloroplast] + 0.0266649 prot_G01705 [chloroplast] + 0.0170967 prot_G01706 [chloroplast] + 0.0114665 prot_G01724 [chloroplast] + 0.00342562 prot_P56779 [chloroplast] + 0.00150243 prot_P56781 [chloroplast] + 0.0025454 prot_P56782 [chloroplast] + 0.00239724 prot_P56790 [chloroplast] + 0.00163125 prot_P60129 [chloroplast] + 0.00139477 prot_P61839 [chloroplast] + 0.00161446 prot_P62095 [chloroplast] + 0.00152104 prot_P62100 [chloroplast] + 0.00138054 prot_P62109 [chloroplast] + 0.00172321 prot_P62113 [chloroplast] -> O2, oxygen [chloroplast] + 4 H+, proton [thylakoidLumen] + 2 Plastoquinol-9 [chloroplast]
   Genes: ATTaz_0_CG10190 and ATTaz_0_CG10310 and ATTaz_0_CG10360 and ATTaz_0_CG10990 and ATTaz_0_CG11080 and ATTaz_0_1G15460 and ATTaz_0_1G42060 and ATTaz_0_1G59500 and ATTaz_0_1G70150 and ATTaz_0_2G13910 and ATTaz_0_2G29660 and ATTaz_0_3G30370 and ATTaz_0_3G46400 and ATTaz_0_4G14310 and AtCg00070 and AtCg00080 and AtCg00220 and AtCg00300 and AtCg00550 and AtCg00560 and AtCg00570 and AtCg00580 and AtCg00690 and AtCg00700

432. photosystem II, EC 1.10.3.9
   2 H2O, water [chloroplast] + 4 H+, proton [chloroplast] + 4 Photon [chloroplast] + 2 Plastoquinone-9 [chloroplast] + 0.00851752 prot_G00277 [chloroplast] + 0.00847227 prot_G00279 [chloroplast] + 0.0043989 prot_G00287 [chloroplast] + 0.00585607 prot_G00307 [chloroplast] + 0.00411388 prot_G00566 [chloroplast] + 0.00354605 prot_G00567 [chloroplast] + 0.0105903 prot_G00714 [chloroplast] + 0.00334461 prot_G00915 [chloroplast] + 0.00747528 prot_G01159 [chloroplast] + 0.00340117 prot_G01583 [chloroplast] + 0.011025 prot_G01648 [chloroplast] + 0.00884852 prot_G01678 [chloroplast] + 0.0266649 prot_G01705 [chloroplast] + 0.0170967 prot_G01706 [chloroplast] + 0.00342562 prot_P56779 [chloroplast] + 0.00150243 prot_P56781 [chloroplast] + 0.0025454 prot_P56782 [chloroplast] + 0.00239724 prot_P56790 [chloroplast] + 0.00163125 prot_P60129 [chloroplast] + 0.00139477 prot_P61839 [chloroplast] + 0.00161446 prot_P62095 [chloroplast] + 0.00152104 prot_P62100 [chloroplast] + 0.00138054 prot_P62109 [chloroplast] + 0.00172321 prot_P62113 [chloroplast] -> O2, oxygen [chloroplast] + 4 H+, proton [thylakoidLumen] + 2 Plastoquinol-9 [chloroplast]
   Genes: ATTaz_0_CG10190 and ATTaz_0_CG10250 and ATTaz_0_CG10360 and ATTaz_0_CG10990 and ATTaz_0_CG11080 and ATTaz_0_1G15460 and ATTaz_0_1G42060 and ATTaz_0_1G59500 and ATTaz_0_1G70150 and ATTaz_0_2G13910 and ATTaz_0_2G29660 and ATTaz_0_3G30370 and ATTaz_0_3G46400 and ATTaz_0_4G14310 and AtCg00070 and AtCg00080 and AtCg00220 and AtCg00300 and AtCg00550 and AtCg00560 and AtCg00570 and AtCg00580 and AtCg00690 and AtCg00700

433. photosystem II, EC 1.10.3.9
   2 H2O, water [chloroplast] + 4 H+, proton [chloroplast] + 4 Photon [chloroplast] + 2 Plastoquinone-9 [chloroplast] + 0.00851752 prot_G00277 [chloroplast] + 0.00847227 prot_G00279 [chloroplast] + 0.0043989 prot_G00287 [chloroplast] + 0.00585607 prot_G00307 [chloroplast] + 0.00411388 prot_G00566 [chloroplast] + 0.00354605 prot_G00567 [chloroplast] + 0.0105903 prot_G00714 [chloroplast] + 0.00334461 prot_G00915 [chloroplast] + 0.00747528 prot_G01159 [chloroplast] + 0.011025 prot_G01648 [chloroplast] + 0.00340117 prot_G01683 [chloroplast] + 0.0266649 prot_G01705 [chloroplast] + 0.0170967 prot_G01706 [chloroplast] + 0.0114665 prot_G01724 [chloroplast] + 0.00342562 prot_P56779 [chloroplast] + 0.00150243 prot_P56781 [chloroplast] + 0.0025454 prot_P56782 [chloroplast] + 0.00239724 prot_P56790 [chloroplast] + 0.00163125 prot_P60129 [chloroplast] + 0.00139477 prot_P61839 [chloroplast] + 0.00161446 prot_P62095 [chloroplast] + 0.00152104 prot_P62100 [chloroplast] + 0.00138054 prot_P62109 [chloroplast] + 0.00172321 prot_P62113 [chloroplast] -> O2, oxygen [chloroplast] + 4 H+, proton [thylakoidLumen] + 2 Plastoquinol-9 [chloroplast]
   Genes: ATTaz_0_CG10190 and ATTaz_0_CG10310 and ATTaz_0_CG10360 and ATTaz_0_CG10990 and ATTaz_0_CG11000 and ATTaz_0_1G15460 and ATTaz_0_1G42060 and ATTaz_0_1G59500 and ATTaz_0_1G70150 and ATTaz_0_2G13910 and ATTaz_0_2G29660 and ATTaz_0_3G30370 and ATTaz_0_3G46400 and ATTaz_0_4G14310 and AtCg00070 and AtCg00080 and AtCg00220 and AtCg00300 and AtCg00550 and AtCg00560 and AtCg00570 and AtCg00580 and AtCg00690 and AtCg00700

434. photosystem II, EC 1.10.3.9
   2 H2O, water [chloroplast] + 4 H+, proton [chloroplast] + 4 Photon [chloroplast] + 2 Plastoquinone-9 [chloroplast] + 0.00851752 prot_G00277 [chloroplast] + 0.00847227 prot_G00279 [chloroplast] + 0.0043989 prot_G00287 [chloroplast] + 0.00585607 prot_G00307 [chloroplast] + 0.00411388 prot_G00566 [chloroplast] + 0.00354605 prot_G00567 [chloroplast] + 0.0105903 prot_G00714 [chloroplast] + 0.00334461 prot_G00915 [chloroplast] + 0.00747528 prot_G01159 [chloroplast] + 0.00340117 prot_G01583 [chloroplast] + 0.0118793 prot_G01703 [chloroplast] + 0.0266649 prot_G01705 [chloroplast] + 0.0170967 prot_G01706 [chloroplast] + 0.0114665 prot_G01724 [chloroplast] + 0.00342562 prot_P56779 [chloroplast] + 0.00150243 prot_P56781 [chloroplast] + 0.0025454 prot_P56782 [chloroplast] + 0.00239724 prot_P56790 [chloroplast] + 0.00163125 prot_P60129 [chloroplast] + 0.00139477 prot_P61839 [chloroplast] + 0.00161446 prot_P62095 [chloroplast] + 0.00152104 prot_P62100 [chloroplast] + 0.00138054 prot_P62109 [chloroplast] + 0.00172321 prot_P62113 [chloroplast] -> O2, oxygen [chloroplast] + 4 H+, proton [thylakoidLumen] + 2 Plastoquinol-9 [chloroplast]
   Genes: ATTaz_0_CG10110 and ATTaz_0_CG10310 and ATTaz_0_CG10360 and ATTaz_0_CG10990 and ATTaz_0_CG11080 and ATTaz_0_1G15460 and ATTaz_0_1G42060 and ATTaz_0_1G59500 and ATTaz_0_1G70150 and ATTaz_0_2G13910 and ATTaz_0_2G29660 and ATTaz_0_3G30370 and ATTaz_0_3G46400 and ATTaz_0_4G14310 and AtCg00070 and AtCg00080 and AtCg00220 and AtCg00300 and AtCg00550 and AtCg00560 and AtCg00570 and AtCg00580 and AtCg00690 and AtCg00700

435. photosystem II, EC 1.10.3.9
   2 H2O, water [chloroplast] + 4 H+, proton [chloroplast] + 4 Photon [chloroplast] + 2 Plastoquinone-9 [chloroplast] + 0.00851752 prot_G00277 [chloroplast] + 0.00847227 prot_G00279 [chloroplast] + 0.0043989 prot_G00287 [chloroplast] + 0.00585607 prot_G00307 [chloroplast] + 0.00411388 prot_G00566 [chloroplast] + 0.00354605 prot_G00567 [chloroplast] + 0.0105903 prot_G00714 [chloroplast] + 0.00334461 prot_G00915 [chloroplast] + 0.00747528 prot_G01159 [chloroplast] + 0.00340117 prot_G01583 [chloroplast] + 0.0170967 prot_G01604 [chloroplast] + 0.011025 prot_G01648 [chloroplast] + 0.0266649 prot_G01705 [chloroplast] + 0.0114665 prot_G01724 [chloroplast] + 0.00342562 prot_P56779 [chloroplast] + 0.00150243 prot_P56781 [chloroplast] + 0.0025454 prot_P56782 [chloroplast] + 0.00239724 prot_P56790 [chloroplast] + 0.00163125 prot_P60129 [chloroplast] + 0.00139477 prot_P61839 [chloroplast] + 0.00161446 prot_P62095 [chloroplast] + 0.00152104 prot_P62100 [chloroplast] + 0.00138054 prot_P62109 [chloroplast] + 0.00172321 prot_P62113 [chloroplast] -> O2, oxygen [chloroplast] + 4 H+, proton [thylakoidLumen] + 2 Plastoquinol-9 [chloroplast]
   Genes: ATTaz_0_CG10190 and ATTaz_0_CG10310 and ATTaz_0_CG10360 and ATTaz_0_CG10850 and ATTaz_0_CG11080 and ATTaz_0_1G15460 and ATTaz_0_1G42060 and ATTaz_0_1G59500 and ATTaz_0_1G70150 and ATTaz_0_2G13910 and ATTaz_0_2G29660 and ATTaz_0_3G30370 and ATTaz_0_3G46400 and ATTaz_0_4G14310 and AtCg00070 and AtCg00080 and AtCg00220 and AtCg00300 and AtCg00550 and AtCg00560 and AtCg00570 and AtCg00580 and AtCg00690 and AtCg00700

436. photosystem II, EC 1.10.3.9
   2 H2O, water [chloroplast] + 4 H+, proton [chloroplast] + 4 Photon [chloroplast] + 2 Plastoquinone-9 [chloroplast] + 0.00851752 prot_G00277 [chloroplast] + 0.00847227 prot_G00279 [chloroplast] + 0.0043989 prot_G00287 [chloroplast] + 0.00585607 prot_G00307 [chloroplast] + 0.00411388 prot_G00566 [chloroplast] + 0.00354605 prot_G00567 [chloroplast] + 0.0105903 prot_G00714 [chloroplast] + 0.00334461 prot_G00915 [chloroplast] + 0.00747528 prot_G01159 [chloroplast] + 0.011025 prot_G01648 [chloroplast] + 0.00884852 prot_G01678 [chloroplast] + 0.00340117 prot_G01683 [chloroplast] + 0.0266649 prot_G01705 [chloroplast] + 0.0170967 prot_G01706 [chloroplast] + 0.00342562 prot_P56779 [chloroplast] + 0.00150243 prot_P56781 [chloroplast] + 0.0025454 prot_P56782 [chloroplast] + 0.00239724 prot_P56790 [chloroplast] + 0.00163125 prot_P60129 [chloroplast] + 0.00139477 prot_P61839 [chloroplast] + 0.00161446 prot_P62095 [chloroplast] + 0.00152104 prot_P62100 [chloroplast] + 0.00138054 prot_P62109 [chloroplast] + 0.00172321 prot_P62113 [chloroplast] -> O2, oxygen [chloroplast] + 4 H+, proton [thylakoidLumen] + 2 Plastoquinol-9 [chloroplast]
   Genes: ATTaz_0_CG10190 and ATTaz_0_CG10250 and ATTaz_0_CG10360 and ATTaz_0_CG10990 and ATTaz_0_CG11000 and ATTaz_0_1G15460 and ATTaz_0_1G42060 and ATTaz_0_1G59500 and ATTaz_0_1G70150 and ATTaz_0_2G13910 and ATTaz_0_2G29660 and ATTaz_0_3G30370 and ATTaz_0_3G46400 and ATTaz_0_4G14310 and AtCg00070 and AtCg00080 and AtCg00220 and AtCg00300 and AtCg00550 and AtCg00560 and AtCg00570 and AtCg00580 and AtCg00690 and AtCg00700

437. photosystem II, EC 1.10.3.9
   2 H2O, water [chloroplast] + 4 H+, proton [chloroplast] + 4 Photon [chloroplast] + 2 Plastoquinone-9 [chloroplast] + 0.00851752 prot_G00277 [chloroplast] + 0.00847227 prot_G00279 [chloroplast] + 0.0043989 prot_G00287 [chloroplast] + 0.00585607 prot_G00307 [chloroplast] + 0.00411388 prot_G00566 [chloroplast] + 0.00354605 prot_G00567 [chloroplast] + 0.0105903 prot_G00714 [chloroplast] + 0.00334461 prot_G00915 [chloroplast] + 0.00747528 prot_G01159 [chloroplast] + 0.00340117 prot_G01583 [chloroplast] + 0.00884852 prot_G01678 [chloroplast] + 0.0118793 prot_G01703 [chloroplast] + 0.0266649 prot_G01705 [chloroplast] + 0.0170967 prot_G01706 [chloroplast] + 0.00342562 prot_P56779 [chloroplast] + 0.00150243 prot_P56781 [chloroplast] + 0.0025454 prot_P56782 [chloroplast] + 0.00239724 prot_P56790 [chloroplast] + 0.00163125 prot_P60129 [chloroplast] + 0.00139477 prot_P61839 [chloroplast] + 0.00161446 prot_P62095 [chloroplast] + 0.00152104 prot_P62100 [chloroplast] + 0.00138054 prot_P62109 [chloroplast] + 0.00172321 prot_P62113 [chloroplast] -> O2, oxygen [chloroplast] + 4 H+, proton [thylakoidLumen] + 2 Plastoquinol-9 [chloroplast]
   Genes: ATTaz_0_CG10110 and ATTaz_0_CG10250 and ATTaz_0_CG10360 and ATTaz_0_CG10990 and ATTaz_0_CG11080 and ATTaz_0_1G15460 and ATTaz_0_1G42060 and ATTaz_0_1G59500 and ATTaz_0_1G70150 and ATTaz_0_2G13910 and ATTaz_0_2G29660 and ATTaz_0_3G30370 and ATTaz_0_3G46400 and ATTaz_0_4G14310 and AtCg00070 and AtCg00080 and AtCg00220 and AtCg00300 and AtCg00550 and AtCg00560 and AtCg00570 and AtCg00580 and AtCg00690 and AtCg00700

438. photosystem II, EC 1.10.3.9
   2 H2O, water [chloroplast] + 4 H+, proton [chloroplast] + 4 Photon [chloroplast] + 2 Plastoquinone-9 [chloroplast] + 0.00851752 prot_G00277 [chloroplast] + 0.00847227 prot_G00279 [chloroplast] + 0.0043989 prot_G00287 [chloroplast] + 0.00585607 prot_G00307 [chloroplast] + 0.00411388 prot_G00566 [chloroplast] + 0.00354605 prot_G00567 [chloroplast] + 0.0105903 prot_G00714 [chloroplast] + 0.00334461 prot_G00915 [chloroplast] + 0.00747528 prot_G01159 [chloroplast] + 0.00340117 prot_G01583 [chloroplast] + 0.0118793 prot_G01641 [chloroplast] + 0.0266649 prot_G01705 [chloroplast] + 0.0170967 prot_G01706 [chloroplast] + 0.0114665 prot_G01724 [chloroplast] + 0.00342562 prot_P56779 [chloroplast] + 0.00150243 prot_P56781 [chloroplast] + 0.0025454 prot_P56782 [chloroplast] + 0.00239724 prot_P56790 [chloroplast] + 0.00163125 prot_P60129 [chloroplast] + 0.00139477 prot_P61839 [chloroplast] + 0.00161446 prot_P62095 [chloroplast] + 0.00152104 prot_P62100 [chloroplast] + 0.00138054 prot_P62109 [chloroplast] + 0.00172321 prot_P62113 [chloroplast] -> O2, oxygen [chloroplast] + 4 H+, proton [thylakoidLumen] + 2 Plastoquinol-9 [chloroplast]
   Genes: ATTaz_0_CG10050 and ATTaz_0_CG10310 and ATTaz_0_CG10360 and ATTaz_0_CG10990 and ATTaz_0_CG11080 and ATTaz_0_1G15460 and ATTaz_0_1G42060 and ATTaz_0_1G59500 and ATTaz_0_1G70150 and ATTaz_0_2G13910 and ATTaz_0_2G29660 and ATTaz_0_3G30370 and ATTaz_0_3G46400 and ATTaz_0_4G14310 and AtCg00070 and AtCg00080 and AtCg00220 and AtCg00300 and AtCg00550 and AtCg00560 and AtCg00570 and AtCg00580 and AtCg00690 and AtCg00700

439. photosystem II, EC 1.10.3.9
   2 H2O, water [chloroplast] + 4 H+, proton [chloroplast] + 4 Photon [chloroplast] + 2 Plastoquinone-9 [chloroplast] + 0.00851752 prot_G00277 [chloroplast] + 0.00847227 prot_G00279 [chloroplast] + 0.0043989 prot_G00287 [chloroplast] + 0.00585607 prot_G00307 [chloroplast] + 0.00411388 prot_G00566 [chloroplast] + 0.00354605 prot_G00567 [chloroplast] + 0.0105903 prot_G00714 [chloroplast] + 0.00334461 prot_G00915 [chloroplast] + 0.00747528 prot_G01159 [chloroplast] + 0.00340117 prot_G01683 [chloroplast] + 0.0118793 prot_G01703 [chloroplast] + 0.0266649 prot_G01705 [chloroplast] + 0.0170967 prot_G01706 [chloroplast] + 0.0114665 prot_G01724 [chloroplast] + 0.00342562 prot_P56779 [chloroplast] + 0.00150243 prot_P56781 [chloroplast] + 0.0025454 prot_P56782 [chloroplast] + 0.00239724 prot_P56790 [chloroplast] + 0.00163125 prot_P60129 [chloroplast] + 0.00139477 prot_P61839 [chloroplast] + 0.00161446 prot_P62095 [chloroplast] + 0.00152104 prot_P62100 [chloroplast] + 0.00138054 prot_P62109 [chloroplast] + 0.00172321 prot_P62113 [chloroplast] -> O2, oxygen [chloroplast] + 4 H+, proton [thylakoidLumen] + 2 Plastoquinol-9 [chloroplast]
   Genes: ATTaz_0_CG10110 and ATTaz_0_CG10310 and ATTaz_0_CG10360 and ATTaz_0_CG10990 and ATTaz_0_CG11000 and ATTaz_0_1G15460 and ATTaz_0_1G42060 and ATTaz_0_1G59500 and ATTaz_0_1G70150 and ATTaz_0_2G13910 and ATTaz_0_2G29660 and ATTaz_0_3G30370 and ATTaz_0_3G46400 and ATTaz_0_4G14310 and AtCg00070 and AtCg00080 and AtCg00220 and AtCg00300 and AtCg00550 and AtCg00560 and AtCg00570 and AtCg00580 and AtCg00690 and AtCg00700

440. photosystem II, EC 1.10.3.9
   2 H2O, water [chloroplast] + 4 H+, proton [chloroplast] + 4 Photon [chloroplast] + 2 Plastoquinone-9 [chloroplast] + 0.00851752 prot_G00277 [chloroplast] + 0.00847227 prot_G00279 [chloroplast] + 0.0043989 prot_G00287 [chloroplast] + 0.00585607 prot_G00307 [chloroplast] + 0.00411388 prot_G00566 [chloroplast] + 0.00354605 prot_G00567 [chloroplast] + 0.0105903 prot_G00714 [chloroplast] + 0.00334461 prot_G00915 [chloroplast] + 0.00747528 prot_G01159 [chloroplast] + 0.00340117 prot_G01583 [chloroplast] + 0.0170967 prot_G01604 [chloroplast] + 0.011025 prot_G01648 [chloroplast] + 0.00884852 prot_G01678 [chloroplast] + 0.0266649 prot_G01705 [chloroplast] + 0.00342562 prot_P56779 [chloroplast] + 0.00150243 prot_P56781 [chloroplast] + 0.0025454 prot_P56782 [chloroplast] + 0.00239724 prot_P56790 [chloroplast] + 0.00163125 prot_P60129 [chloroplast] + 0.00139477 prot_P61839 [chloroplast] + 0.00161446 prot_P62095 [chloroplast] + 0.00152104 prot_P62100 [chloroplast] + 0.00138054 prot_P62109 [chloroplast] + 0.00172321 prot_P62113 [chloroplast] -> O2, oxygen [chloroplast] + 4 H+, proton [thylakoidLumen] + 2 Plastoquinol-9 [chloroplast]
   Genes: ATTaz_0_CG10190 and ATTaz_0_CG10250 and ATTaz_0_CG10360 and ATTaz_0_CG10850 and ATTaz_0_CG11080 and ATTaz_0_1G15460 and ATTaz_0_1G42060 and ATTaz_0_1G59500 and ATTaz_0_1G70150 and ATTaz_0_2G13910 and ATTaz_0_2G29660 and ATTaz_0_3G30370 and ATTaz_0_3G46400 and ATTaz_0_4G14310 and AtCg00070 and AtCg00080 and AtCg00220 and AtCg00300 and AtCg00550 and AtCg00560 and AtCg00570 and AtCg00580 and AtCg00690 and AtCg00700

441. photosystem II, EC 1.10.3.9
   2 H2O, water [chloroplast] + 4 H+, proton [chloroplast] + 4 Photon [chloroplast] + 2 Plastoquinone-9 [chloroplast] + 0.00847227 prot_G00279 [chloroplast] + 0.0043989 prot_G00287 [chloroplast] + 0.00585607 prot_G00307 [chloroplast] + 0.00411388 prot_G00566 [chloroplast] + 0.00354605 prot_G00567 [chloroplast] + 0.00863284 prot_G00585 [chloroplast] + 0.00334461 prot_G00915 [chloroplast] + 0.00721216 prot_G01119 [chloroplast] + 0.0106272 prot_G01304 [chloroplast] + 0.0170967 prot_G01597 [chloroplast] + 0.00884852 prot_G01678 [chloroplast] + 0.00340117 prot_G01683 [chloroplast] + 0.0118793 prot_G01703 [chloroplast] + 0.0266649 prot_G01705 [chloroplast] + 0.00342562 prot_P56779 [chloroplast] + 0.00150243 prot_P56781 [chloroplast] + 0.0025454 prot_P56782 [chloroplast] + 0.00239724 prot_P56790 [chloroplast] + 0.00163125 prot_P60129 [chloroplast] + 0.00139477 prot_P61839 [chloroplast] + 0.00161446 prot_P62095 [chloroplast] + 0.00152104 prot_P62100 [chloroplast] + 0.00138054 prot_P62109 [chloroplast] + 0.00172321 prot_P62113 [chloroplast] -> O2, oxygen [chloroplast] + 4 H+, proton [thylakoidLumen] + 2 Plastoquinol-9 [chloroplast]
   Genes: ATTaz_0_CG10110 and ATTaz_0_CG10250 and ATTaz_0_CG10360 and ATTaz_0_CG10560 and ATTaz_0_CG11000 and ATTaz_0_1G42060 and ATTaz_0_1G59500 and ATTaz_0_1G70150 and ATTaz_0_2G13910 and ATTaz_0_2G29660 and ATTaz_0_2G29860 and ATTaz_0_3G30370 and ATTaz_0_4G28460 and ATTaz_0_5G64940 and AtCg00070 and AtCg00080 and AtCg00220 and AtCg00300 and AtCg00550 and AtCg00560 and AtCg00570 and AtCg00580 and AtCg00690 and AtCg00700

442. photosystem II, EC 1.10.3.9
   2 H2O, water [chloroplast] + 4 H+, proton [chloroplast] + 4 Photon [chloroplast] + 2 Plastoquinone-9 [chloroplast] + 0.00851752 prot_G00277 [chloroplast] + 0.00847227 prot_G00279 [chloroplast] + 0.0043989 prot_G00287 [chloroplast] + 0.00585607 prot_G00307 [chloroplast] + 0.00411388 prot_G00566 [chloroplast] + 0.00354605 prot_G00567 [chloroplast] + 0.0105903 prot_G00714 [chloroplast] + 0.00334461 prot_G00915 [chloroplast] + 0.00747528 prot_G01159 [chloroplast] + 0.00340117 prot_G01583 [chloroplast] + 0.0118793 prot_G01641 [chloroplast] + 0.00884852 prot_G01678 [chloroplast] + 0.0266649 prot_G01705 [chloroplast] + 0.0170967 prot_G01706 [chloroplast] + 0.00342562 prot_P56779 [chloroplast] + 0.00150243 prot_P56781 [chloroplast] + 0.0025454 prot_P56782 [chloroplast] + 0.00239724 prot_P56790 [chloroplast] + 0.00163125 prot_P60129 [chloroplast] + 0.00139477 prot_P61839 [chloroplast] + 0.00161446 prot_P62095 [chloroplast] + 0.00152104 prot_P62100 [chloroplast] + 0.00138054 prot_P62109 [chloroplast] + 0.00172321 prot_P62113 [chloroplast] -> O2, oxygen [chloroplast] + 4 H+, proton [thylakoidLumen] + 2 Plastoquinol-9 [chloroplast]
   Genes: ATTaz_0_CG10050 and ATTaz_0_CG10250 and ATTaz_0_CG10360 and ATTaz_0_CG10990 and ATTaz_0_CG11080 and ATTaz_0_1G15460 and ATTaz_0_1G42060 and ATTaz_0_1G59500 and ATTaz_0_1G70150 and ATTaz_0_2G13910 and ATTaz_0_2G29660 and ATTaz_0_3G30370 and ATTaz_0_3G46400 and ATTaz_0_4G14310 and AtCg00070 and AtCg00080 and AtCg00220 and AtCg00300 and AtCg00550 and AtCg00560 and AtCg00570 and AtCg00580 and AtCg00690 and AtCg00700